A KEGG organism pathway
Organism: Vibrio alfacsensis (Prokaryotes > Bacteria > other Gammaproteobacteria > Vibrio)
Genes are placed on KEGG's reference pathway by orthology. The organism may not use every step.

Reaction sequence 1
Step 1: Acetyl-[acyl-carrier protein] + Malonyl-[acyl-carrier protein] => Acetoacetyl-[acp]. Acetyl-[acyl-carrier protein] + Malonyl-[acyl-carrier protein] <=> Acetoacetyl-[acp] + CO2 + Acyl-carrier protein (R04355, EC 2.3.1.179, 2.3.1.41). Catalysed by 3-oxoacyl-[acyl-carrier-protein] synthase I: D1115_04635; 3-oxoacyl-[acyl-carrier-protein] synthase II: D1115_10025.
Step 2: Acetoacetyl-[acp] => (3R)-3-Hydroxybutanoyl-[acyl-carrier protein]. (3R)-3-Hydroxybutanoyl-[acyl-carrier protein] + NADP+ <=> Acetoacetyl-[acp] + NADPH + H+ (R04533, EC 1.1.1.100). Catalysed by 3-oxoacyl-[acyl-carrier protein] reductase: fabG (D1115_10035), D1115_14235, D1115_21165, D1115_23200.
Step 3: (3R)-3-Hydroxybutanoyl-[acyl-carrier protein] => But-2-enoyl-[acyl-carrier protein]. (3R)-3-Hydroxybutanoyl-[acyl-carrier protein] <=> But-2-enoyl-[acyl-carrier protein] + H2O (R04428, EC 4.2.1.59). Catalysed by 3-hydroxyacyl-[acyl-carrier-protein] dehydratase: fabZ (D1115_04080).
Step 4: But-2-enoyl-[acyl-carrier protein] => Butyryl-[acp]. Butyryl-[acp] + NAD+ <=> But-2-enoyl-[acyl-carrier protein] + NADH + H+ (R04429, EC 1.3.1.9). Catalysed by enoyl-[acyl-carrier protein] reductase / trans-2-enoyl-CoA reductase (NAD+): D1115_06115, D1115_18770.
Step 5: Butyryl-[acp] + Malonyl-[acyl-carrier protein] => 3-Oxohexanoyl-[acp]. Butyryl-[acp] + Malonyl-[acyl-carrier protein] <=> 3-Oxohexanoyl-[acp] + CO2 + Acyl-carrier protein (R04952, EC 2.3.1.179, 2.3.1.41). Catalysed by 3-oxoacyl-[acyl-carrier-protein] synthase I: D1115_04635; 3-oxoacyl-[acyl-carrier-protein] synthase II: D1115_10025.
Step 6: 3-Oxohexanoyl-[acp] => (3R)-3-Hydroxyhexanoyl-[acyl-carrier protein]. (3R)-3-Hydroxyhexanoyl-[acyl-carrier protein] + NADP+ <=> 3-Oxohexanoyl-[acp] + NADPH + H+ (R04953, EC 1.1.1.100). Catalysed by 3-oxoacyl-[acyl-carrier protein] reductase: fabG, D1115_14235, D1115_21165, D1115_23200.
Step 7: (3R)-3-Hydroxyhexanoyl-[acyl-carrier protein] => trans-Hex-2-enoyl-[acp]. (3R)-3-Hydroxyhexanoyl-[acyl-carrier protein] <=> trans-Hex-2-enoyl-[acp] + H2O (R04954, EC 4.2.1.59). Catalysed by 3-hydroxyacyl-[acyl-carrier-protein] dehydratase: fabZ.
Step 8: trans-Hex-2-enoyl-[acp] => Hexanoyl-[acp]. Hexanoyl-[acp] + NAD+ <=> trans-Hex-2-enoyl-[acp] + NADH + H+ (R04955, EC 1.3.1.9). Catalysed by enoyl-[acyl-carrier protein] reductase / trans-2-enoyl-CoA reductase (NAD+): D1115_06115, D1115_18770.
Step 9: Hexanoyl-[acp] + Malonyl-[acyl-carrier protein] => 3-Oxooctanoyl-[acp]. Hexanoyl-[acp] + Malonyl-[acyl-carrier protein] <=> 3-Oxooctanoyl-[acp] + CO2 + Acyl-carrier protein (R04957, EC 2.3.1.179, 2.3.1.41). Catalysed by 3-oxoacyl-[acyl-carrier-protein] synthase I: D1115_04635; 3-oxoacyl-[acyl-carrier-protein] synthase II: D1115_10025.
Step 10: 3-Oxooctanoyl-[acp] => (3R)-3-Hydroxyoctanoyl-[acyl-carrier protein]. (3R)-3-Hydroxyoctanoyl-[acyl-carrier protein] + NADP+ <=> 3-Oxooctanoyl-[acp] + NADPH + H+ (R04536, EC 1.1.1.100). Catalysed by 3-oxoacyl-[acyl-carrier protein] reductase: fabG, D1115_14235, D1115_21165, D1115_23200.
Step 11: (3R)-3-Hydroxyoctanoyl-[acyl-carrier protein] => trans-Oct-2-enoyl-[acp]. (3R)-3-Hydroxyoctanoyl-[acyl-carrier protein] <=> trans-Oct-2-enoyl-[acp] + H2O (R04537, EC 4.2.1.59). Catalysed by 3-hydroxyacyl-[acyl-carrier-protein] dehydratase: fabZ.
Step 12: trans-Oct-2-enoyl-[acp] => Octanoyl-[acp]. Octanoyl-[acp] + NAD+ <=> trans-Oct-2-enoyl-[acp] + NADH + H+ (R04958, EC 1.3.1.9). Catalysed by enoyl-[acyl-carrier protein] reductase / trans-2-enoyl-CoA reductase (NAD+): D1115_06115, D1115_18770.
Step 13: Octanoyl-[acp] + Malonyl-[acyl-carrier protein] => 3-Oxodecanoyl-[acp]. Octanoyl-[acp] + Malonyl-[acyl-carrier protein] <=> 3-Oxodecanoyl-[acp] + CO2 + Acyl-carrier protein (R04960, EC 2.3.1.179, 2.3.1.41). Catalysed by 3-oxoacyl-[acyl-carrier-protein] synthase I: D1115_04635; 3-oxoacyl-[acyl-carrier-protein] synthase II: D1115_10025.
Step 14: 3-Oxodecanoyl-[acp] => (3R)-3-Hydroxydecanoyl-[acyl-carrier protein]. (3R)-3-Hydroxydecanoyl-[acyl-carrier protein] + NADP+ <=> 3-Oxodecanoyl-[acp] + NADPH (R04534, EC 1.1.1.100). Catalysed by 3-oxoacyl-[acyl-carrier protein] reductase: fabG, D1115_14235, D1115_21165, D1115_23200.
Step 15: (3R)-3-Hydroxydecanoyl-[acyl-carrier protein] => trans-Dec-2-enoyl-[acp]. (3R)-3-Hydroxydecanoyl-[acyl-carrier protein] <=> trans-Dec-2-enoyl-[acp] + H2O (R04535, EC 4.2.1.59). Catalysed by 3-hydroxyacyl-[acyl-carrier-protein] dehydratase: fabZ.
Step 16: trans-Dec-2-enoyl-[acp] => Decanoyl-[acp]. Decanoyl-[acp] + NAD+ <=> trans-Dec-2-enoyl-[acp] + NADH + H+ (R04961, EC 1.3.1.9). Catalysed by enoyl-[acyl-carrier protein] reductase / trans-2-enoyl-CoA reductase (NAD+): D1115_06115, D1115_18770.
Step 17: Decanoyl-[acp] + Malonyl-[acyl-carrier protein] => 3-Oxododecanoyl-[acp]. Decanoyl-[acp] + Malonyl-[acyl-carrier protein] <=> 3-Oxododecanoyl-[acp] + CO2 + Acyl-carrier protein (R04963, EC 2.3.1.179, 2.3.1.41). Catalysed by 3-oxoacyl-[acyl-carrier-protein] synthase I: D1115_04635; 3-oxoacyl-[acyl-carrier-protein] synthase II: D1115_10025.
Step 18: 3-Oxododecanoyl-[acp] => (3R)-3-Hydroxydodecanoyl-[acyl-carrier protein]. (3R)-3-Hydroxydodecanoyl-[acyl-carrier protein] + NADP+ <=> 3-Oxododecanoyl-[acp] + NADPH + H+ (R04964, EC 1.1.1.100). Catalysed by 3-oxoacyl-[acyl-carrier protein] reductase: fabG, D1115_14235, D1115_21165, D1115_23200.
Step 19: (3R)-3-Hydroxydodecanoyl-[acyl-carrier protein] => trans-Dodec-2-enoyl-[acp]. (3R)-3-Hydroxydodecanoyl-[acyl-carrier protein] <=> trans-Dodec-2-enoyl-[acp] + H2O (R04965, EC 4.2.1.59). Catalysed by 3-hydroxyacyl-[acyl-carrier-protein] dehydratase: fabZ.
Step 20: trans-Dodec-2-enoyl-[acp] => Dodecanoyl-[acyl-carrier protein]. Dodecanoyl-[acyl-carrier protein] + NAD+ <=> trans-Dodec-2-enoyl-[acp] + NADH + H+ (R04724, EC 1.3.1.9). Catalysed by enoyl-[acyl-carrier protein] reductase / trans-2-enoyl-CoA reductase (NAD+): D1115_06115, D1115_18770.
Step 21: Dodecanoyl-[acyl-carrier protein] + Malonyl-[acyl-carrier protein] => 3-Oxotetradecanoyl-[acp]. Dodecanoyl-[acyl-carrier protein] + Malonyl-[acyl-carrier protein] <=> 3-Oxotetradecanoyl-[acp] + CO2 + Acyl-carrier protein (R04726, EC 2.3.1.179, 2.3.1.41). Catalysed by 3-oxoacyl-[acyl-carrier-protein] synthase I: D1115_04635; 3-oxoacyl-[acyl-carrier-protein] synthase II: D1115_10025.
Step 22: 3-Oxotetradecanoyl-[acp] => (3R)-3-Hydroxytetradecanoyl-[acyl-carrier protein]. (3R)-3-Hydroxytetradecanoyl-[acyl-carrier protein] + NADP+ <=> 3-Oxotetradecanoyl-[acp] + NADPH + H+ (R04566, EC 1.1.1.100). Catalysed by 3-oxoacyl-[acyl-carrier protein] reductase: fabG, D1115_14235, D1115_21165, D1115_23200.
Step 23: (3R)-3-Hydroxytetradecanoyl-[acyl-carrier protein] => trans-Tetradec-2-enoyl-[acp]. (3R)-3-Hydroxytetradecanoyl-[acyl-carrier protein] <=> trans-Tetradec-2-enoyl-[acp] + H2O (R04568, EC 4.2.1.59). Catalysed by 3-hydroxyacyl-[acyl-carrier-protein] dehydratase: fabZ.
Step 24: trans-Tetradec-2-enoyl-[acp] => Tetradecanoyl-[acp]. Tetradecanoyl-[acp] + NAD+ <=> trans-Tetradec-2-enoyl-[acp] + NADH + H+ (R04966, EC 1.3.1.9). Catalysed by enoyl-[acyl-carrier protein] reductase / trans-2-enoyl-CoA reductase (NAD+): D1115_06115, D1115_18770.
Step 25: Tetradecanoyl-[acp] + Malonyl-[acyl-carrier protein] => 3-Oxohexadecanoyl-[acp]. Tetradecanoyl-[acp] + Malonyl-[acyl-carrier protein] <=> 3-Oxohexadecanoyl-[acp] + CO2 + Acyl-carrier protein (R04968, EC 2.3.1.179, 2.3.1.41). Catalysed by 3-oxoacyl-[acyl-carrier-protein] synthase I: D1115_04635; 3-oxoacyl-[acyl-carrier-protein] synthase II: D1115_10025.
Step 26: 3-Oxohexadecanoyl-[acp] => (3R)-3-Hydroxypalmitoyl-[acyl-carrier protein]. (3R)-3-Hydroxypalmitoyl-[acyl-carrier protein] + NADP+ <=> 3-Oxohexadecanoyl-[acp] + NADPH + H+ (R04543, EC 1.1.1.100). Catalysed by 3-oxoacyl-[acyl-carrier protein] reductase: fabG, D1115_14235, D1115_21165, D1115_23200.
Step 27: (3R)-3-Hydroxypalmitoyl-[acyl-carrier protein] => trans-Hexadec-2-enoyl-[acp]. (3R)-3-Hydroxypalmitoyl-[acyl-carrier protein] <=> trans-Hexadec-2-enoyl-[acp] + H2O (R04544, EC 4.2.1.59). Catalysed by 3-hydroxyacyl-[acyl-carrier-protein] dehydratase: fabZ.
Step 28: trans-Hexadec-2-enoyl-[acp] => Hexadecanoyl-[acp]. Hexadecanoyl-[acp] + NAD+ <=> trans-Hexadec-2-enoyl-[acp] + NADH + H+ (R04969, EC 1.3.1.9). Catalysed by enoyl-[acyl-carrier protein] reductase / trans-2-enoyl-CoA reductase (NAD+): D1115_06115, D1115_18770.

Reaction sequence 2 (genes listed for only part of it)
Step 1: Palmitoyl-CoA => trans-Hexadec-2-enoyl-CoA. Palmitoyl-CoA + FAD <=> trans-Hexadec-2-enoyl-CoA + FADH2 (R01279, EC 1.3.99.-). Catalysed by acyl-CoA dehydrogenase: D1115_04170, D1115_06110.
Step 2: trans-Hexadec-2-enoyl-CoA <=> (S)-3-Hydroxyhexadecanoyl-CoA. (S)-3-Hydroxyhexadecanoyl-CoA <=> trans-Hexadec-2-enoyl-CoA + H2O (R04738, EC 4.2.1.17). Catalysed by enoyl-CoA hydratase: D1115_22790; 3-hydroxyacyl-CoA dehydrogenase / enoyl-CoA hydratase / 3-hydroxybutyryl-CoA epimerase: fadJ (D1115_04575); 3-hydroxyacyl-CoA dehydrogenase / enoyl-CoA hydratase / 3-hydroxybutyryl-CoA epimerase / enoyl-CoA isomerase: fadB (D1115_00135).
Step 3: (S)-3-Hydroxyhexadecanoyl-CoA <=> 3-Oxopalmitoyl-CoA. (S)-3-Hydroxyhexadecanoyl-CoA + NAD+ <=> 3-Oxopalmitoyl-CoA + NADH + H+ (R04737, EC 1.1.1.35). Catalysed by 3-hydroxyacyl-CoA dehydrogenase / enoyl-CoA hydratase / 3-hydroxybutyryl-CoA epimerase: fadJ; 3-hydroxyacyl-CoA dehydrogenase / enoyl-CoA hydratase / 3-hydroxybutyryl-CoA epimerase / enoyl-CoA isomerase: fadB.
Step 4: 3-Oxopalmitoyl-CoA <=> Tetradecanoyl-CoA + Acetyl-CoA. Tetradecanoyl-CoA + Acetyl-CoA <=> CoA + 3-Oxopalmitoyl-CoA (R03991, EC 2.3.1.16). Catalysed by acetyl-CoA acyltransferase: D1115_22700, D1115_23190, fadA (D1115_00130).
Step 5: Tetradecanoyl-CoA => trans-Tetradec-2-enoyl-CoA. Tetradecanoyl-CoA + FAD <=> trans-Tetradec-2-enoyl-CoA + FADH2 (R03990, EC 1.3.99.-). Catalysed by acyl-CoA dehydrogenase: D1115_04170, D1115_06110.
Step 6: trans-Tetradec-2-enoyl-CoA <=> (S)-3-Hydroxytetradecanoyl-CoA. (S)-3-Hydroxytetradecanoyl-CoA <=> trans-Tetradec-2-enoyl-CoA + H2O (R04740, EC 4.2.1.17). Catalysed by enoyl-CoA hydratase: D1115_22790; 3-hydroxyacyl-CoA dehydrogenase / enoyl-CoA hydratase / 3-hydroxybutyryl-CoA epimerase: fadJ; 3-hydroxyacyl-CoA dehydrogenase / enoyl-CoA hydratase / 3-hydroxybutyryl-CoA epimerase / enoyl-CoA isomerase: fadB.
Step 7: (S)-3-Hydroxytetradecanoyl-CoA <=> 3-Oxotetradecanoyl-CoA. (S)-3-Hydroxytetradecanoyl-CoA + NAD+ <=> 3-Oxotetradecanoyl-CoA + NADH (R04739, EC 1.1.1.35). Catalysed by 3-hydroxyacyl-CoA dehydrogenase / enoyl-CoA hydratase / 3-hydroxybutyryl-CoA epimerase: fadJ; 3-hydroxyacyl-CoA dehydrogenase / enoyl-CoA hydratase / 3-hydroxybutyryl-CoA epimerase / enoyl-CoA isomerase: fadB.
Step 8: 3-Oxotetradecanoyl-CoA <=> Lauroyl-CoA + Acetyl-CoA. Lauroyl-CoA + Acetyl-CoA <=> CoA + 3-Oxotetradecanoyl-CoA (R03858, EC 2.3.1.16). Catalysed by acetyl-CoA acyltransferase: D1115_22700, D1115_23190, fadA.
Step 9: Lauroyl-CoA => 2-trans-Dodecenoyl-CoA. Lauroyl-CoA + FAD <=> 2-trans-Dodecenoyl-CoA + FADH2 (R03857, EC 1.3.99.-). Catalysed by acyl-CoA dehydrogenase: D1115_04170, D1115_06110.
Step 10: 2-trans-Dodecenoyl-CoA <=> (S)-3-Hydroxydodecanoyl-CoA. (S)-3-Hydroxydodecanoyl-CoA <=> 2-trans-Dodecenoyl-CoA + H2O (R04170, EC 4.2.1.17). Catalysed by enoyl-CoA hydratase: D1115_22790; 3-hydroxyacyl-CoA dehydrogenase / enoyl-CoA hydratase / 3-hydroxybutyryl-CoA epimerase: fadJ; 3-hydroxyacyl-CoA dehydrogenase / enoyl-CoA hydratase / 3-hydroxybutyryl-CoA epimerase / enoyl-CoA isomerase: fadB.
Step 11: (S)-3-Hydroxydodecanoyl-CoA <=> 3-Oxododecanoyl-CoA. (S)-3-Hydroxydodecanoyl-CoA + NAD+ <=> 3-Oxododecanoyl-CoA + NADH + H+ (R04741, EC 1.1.1.35). Catalysed by 3-hydroxyacyl-CoA dehydrogenase / enoyl-CoA hydratase / 3-hydroxybutyryl-CoA epimerase: fadJ; 3-hydroxyacyl-CoA dehydrogenase / enoyl-CoA hydratase / 3-hydroxybutyryl-CoA epimerase / enoyl-CoA isomerase: fadB.
Step 12: 3-Oxododecanoyl-CoA <=> Decanoyl-CoA + Acetyl-CoA. Decanoyl-CoA + Acetyl-CoA <=> CoA + 3-Oxododecanoyl-CoA (R04742, EC 2.3.1.16). Catalysed by acetyl-CoA acyltransferase: D1115_22700, D1115_23190, fadA.
Step 13: Decanoyl-CoA => trans-Dec-2-enoyl-CoA. Decanoyl-CoA + FAD <=> trans-Dec-2-enoyl-CoA + FADH2 (R04754, EC 1.3.99.-). Catalysed by acyl-CoA dehydrogenase: D1115_04170, D1115_06110.
Step 14: trans-Dec-2-enoyl-CoA <=> (S)-Hydroxydecanoyl-CoA. (S)-Hydroxydecanoyl-CoA <=> trans-Dec-2-enoyl-CoA + H2O (R04744, EC 4.2.1.17). Catalysed by enoyl-CoA hydratase: D1115_22790; 3-hydroxyacyl-CoA dehydrogenase / enoyl-CoA hydratase / 3-hydroxybutyryl-CoA epimerase: fadJ; 3-hydroxyacyl-CoA dehydrogenase / enoyl-CoA hydratase / 3-hydroxybutyryl-CoA epimerase / enoyl-CoA isomerase: fadB.
Step 15: (S)-Hydroxydecanoyl-CoA <=> 3-Oxodecanoyl-CoA. Reaction R04743. No gene is listed for this step.
Step 16: 3-Oxodecanoyl-CoA <=> Octanoyl-CoA + Acetyl-CoA. Octanoyl-CoA + Acetyl-CoA <=> CoA + 3-Oxodecanoyl-CoA (R03778, EC 2.3.1.16). Catalysed by acetyl-CoA acyltransferase: D1115_22700, D1115_23190, fadA.
Step 17: Octanoyl-CoA => trans-Oct-2-enoyl-CoA. Octanoyl-CoA + FAD <=> trans-Oct-2-enoyl-CoA + FADH2 (R03777, EC 1.3.99.-). Catalysed by acyl-CoA dehydrogenase: D1115_04170, D1115_06110.
Step 18: trans-Oct-2-enoyl-CoA <=> (S)-3-Hydroxyoctanoyl-CoA. (S)-3-Hydroxyoctanoyl-CoA <=> trans-Oct-2-enoyl-CoA + H2O (R04746, EC 4.2.1.17). Catalysed by enoyl-CoA hydratase: D1115_22790; 3-hydroxyacyl-CoA dehydrogenase / enoyl-CoA hydratase / 3-hydroxybutyryl-CoA epimerase: fadJ; 3-hydroxyacyl-CoA dehydrogenase / enoyl-CoA hydratase / 3-hydroxybutyryl-CoA epimerase / enoyl-CoA isomerase: fadB.
Step 19: (S)-3-Hydroxyoctanoyl-CoA <=> 3-Oxooctanoyl-CoA. (S)-3-Hydroxyoctanoyl-CoA + NAD+ <=> 3-Oxooctanoyl-CoA + NADH + H+ (R04745, EC 1.1.1.35). Catalysed by 3-hydroxyacyl-CoA dehydrogenase / enoyl-CoA hydratase / 3-hydroxybutyryl-CoA epimerase: fadJ; 3-hydroxyacyl-CoA dehydrogenase / enoyl-CoA hydratase / 3-hydroxybutyryl-CoA epimerase / enoyl-CoA isomerase: fadB.
Step 20: 3-Oxooctanoyl-CoA <=> Hexanoyl-CoA + Acetyl-CoA. Hexanoyl-CoA + Acetyl-CoA <=> CoA + 3-Oxooctanoyl-CoA (R04747, EC 2.3.1.16). Catalysed by acetyl-CoA acyltransferase: D1115_22700, D1115_23190, fadA.
Step 21: Hexanoyl-CoA => trans-Hex-2-enoyl-CoA. Hexanoyl-CoA + FAD <=> trans-Hex-2-enoyl-CoA + FADH2 (R04751, EC 1.3.99.-). Catalysed by acyl-CoA dehydrogenase: D1115_04170, D1115_06110.
Step 22: trans-Hex-2-enoyl-CoA <=> (S)-Hydroxyhexanoyl-CoA. (S)-Hydroxyhexanoyl-CoA <=> trans-Hex-2-enoyl-CoA + H2O (R04749, EC 4.2.1.17). Catalysed by enoyl-CoA hydratase: D1115_22790; 3-hydroxyacyl-CoA dehydrogenase / enoyl-CoA hydratase / 3-hydroxybutyryl-CoA epimerase: fadJ; 3-hydroxyacyl-CoA dehydrogenase / enoyl-CoA hydratase / 3-hydroxybutyryl-CoA epimerase / enoyl-CoA isomerase: fadB.
Step 23: (S)-Hydroxyhexanoyl-CoA <=> 3-Oxohexanoyl-CoA. (S)-Hydroxyhexanoyl-CoA + NAD+ <=> 3-Oxohexanoyl-CoA + NADH + H+ (R04748, EC 1.1.1.35). Catalysed by 3-hydroxyacyl-CoA dehydrogenase / enoyl-CoA hydratase / 3-hydroxybutyryl-CoA epimerase: fadJ; 3-hydroxyacyl-CoA dehydrogenase / enoyl-CoA hydratase / 3-hydroxybutyryl-CoA epimerase / enoyl-CoA isomerase: fadB.
Step 24: 3-Oxohexanoyl-CoA <=> Butanoyl-CoA + Acetyl-CoA. Acetyl-CoA + Butanoyl-CoA <=> CoA + 3-Oxohexanoyl-CoA (R01177, EC 2.3.1.16, 2.3.1.9). Catalysed by acetyl-CoA C-acetyltransferase: D1115_20275, D1115_22700, D1115_23190; acetyl-CoA acyltransferase: D1115_22700, D1115_23190, fadA.
Step 25: Butanoyl-CoA <=> Crotonoyl-CoA. Butanoyl-CoA + FAD <=> FADH2 + Crotonoyl-CoA (R01175, EC 1.3.99.-). Catalysed by acyl-CoA dehydrogenase: D1115_04170, D1115_06110.
Step 26: Crotonoyl-CoA <=> (S)-3-Hydroxybutanoyl-CoA. (S)-3-Hydroxybutanoyl-CoA <=> Crotonoyl-CoA + H2O (R03026, EC 4.2.1.17). Catalysed by enoyl-CoA hydratase: D1115_22790; 3-hydroxyacyl-CoA dehydrogenase / enoyl-CoA hydratase / 3-hydroxybutyryl-CoA epimerase: fadJ; 3-hydroxyacyl-CoA dehydrogenase / enoyl-CoA hydratase / 3-hydroxybutyryl-CoA epimerase / enoyl-CoA isomerase: fadB.
Step 27: (S)-3-Hydroxybutanoyl-CoA <=> Acetoacetyl-CoA. (S)-3-Hydroxybutanoyl-CoA + NAD+ <=> Acetoacetyl-CoA + NADH + H+ (R01975, EC 1.1.1.35). Catalysed by 3-hydroxyacyl-CoA dehydrogenase / enoyl-CoA hydratase / 3-hydroxybutyryl-CoA epimerase: fadJ; 3-hydroxyacyl-CoA dehydrogenase / enoyl-CoA hydratase / 3-hydroxybutyryl-CoA epimerase / enoyl-CoA isomerase: fadB.
Step 28: Acetoacetyl-CoA <=> Acetyl-CoA. 2 Acetyl-CoA <=> CoA + Acetoacetyl-CoA (R00238, EC 2.3.1.16, 2.3.1.9). Catalysed by acetyl-CoA C-acetyltransferase: D1115_20275, D1115_22700, D1115_23190; acetyl-CoA acyltransferase: D1115_22700, D1115_23190, fadA.

Reaction sequence 3 (genes listed for only part of it)
Step 1: Acetyl-CoA => Malonyl-CoA. ATP + Acetyl-CoA + HCO3- <=> ADP + Orthophosphate + Malonyl-CoA (R00742, EC 6.4.1.2). Catalysed by acetyl-CoA carboxylase, biotin carboxylase subunit: accC (D1115_00980); acetyl-CoA carboxylase carboxyl transferase subunit alpha: accA (D1115_04105); acetyl-CoA carboxylase carboxyl transferase subunit beta: D1115_04705; acetyl-CoA carboxylase biotin carboxyl carrier protein: D1115_00985.
Step 2: Malonyl-CoA => Malonyl-[acyl-carrier protein]. Malonyl-CoA + Acyl-carrier protein <=> CoA + Malonyl-[acyl-carrier protein] (R01626, EC 2.3.1.39). Catalysed by [acyl-carrier-protein] S-malonyltransferase: fabD (D1115_10040).
Step 3: From the substrate of step 1: Acetyl-CoA => Acetyl-[acyl-carrier protein]. Reaction R01624. No gene is listed for this step.
Step 4: Acetyl-[acyl-carrier protein] + Malonyl-[acyl-carrier protein] => Acetoacetyl-[acp]. Reaction R04355 (D1115_04635, D1115_10025), as in step 1 of reaction sequence 1.
  Alternative to steps 3-4: Acetyl-CoA + Malonyl-[acyl-carrier protein] => Acetoacetyl-[acp]. Acetyl-CoA + Malonyl-[acyl-carrier protein] <=> Acetoacetyl-[acp] + CoA + CO2 (R10707, EC 2.3.1.180). Catalysed by 3-oxoacyl-[acyl-carrier-protein] synthase III: D1115_10045, D1115_14245, D1115_19085.

Further reactions
  Hexadecanoic acid => Palmitoyl-CoA. ATP + Hexadecanoic acid + CoA <=> AMP + Palmitoyl-CoA + Diphosphate (R01280, EC 6.2.1.3). Catalysed by long-chain-fatty-acid---CoA ligase: D1115_03505, fadD (D1115_10905).
  Hexadecanoyl-[acp] => 3-Oxostearoyl-[acp]. Hexadecanoyl-[acp] + Malonyl-[acyl-carrier protein] <=> 3-Oxostearoyl-[acp] + Acyl-carrier protein + CO2 (R07762, EC 2.3.1.179, 2.3.1.41). Catalysed by 3-oxoacyl-[acyl-carrier-protein] synthase I: D1115_04635; 3-oxoacyl-[acyl-carrier-protein] synthase II: D1115_10025.
  3-Oxostearoyl-[acp] => (3R)-3-Hydroxyoctadecanoyl-[acyl-carrier protein]. 3-Oxostearoyl-[acp] + NADPH + H+ <=> (3R)-3-Hydroxyoctadecanoyl-[acyl-carrier protein] + NADP+ (R07763, EC 1.1.1.100). Catalysed by 3-oxoacyl-[acyl-carrier protein] reductase: fabG, D1115_14235, D1115_21165, D1115_23200.
  (3R)-3-Hydroxyoctadecanoyl-[acyl-carrier protein] => (2E)-Octadecenoyl-[acp]. (3R)-3-Hydroxyoctadecanoyl-[acyl-carrier protein] <=> (2E)-Octadecenoyl-[acp] + H2O (R07764, EC 2.3.1.-, 4.2.1.-). Catalysed by 3-hydroxyacyl-[acyl-carrier-protein] dehydratase: fabZ.
  Links Stearoyl-CoA and Oleoyl-CoA. Stearoyl-CoA + 2 Ferrocytochrome b5 + Oxygen + 2 H+ <=> Oleoyl-CoA + 2 Ferricytochrome b5 + 2 H2O (R02222, EC 1.14.19.1). Catalysed by stearoyl-CoA desaturase (Delta-9 desaturase): D1115_18195.

The pathway described above: Fatty acid metabolism - Vibrio alfacsensis
KEGG pathway vaf01212
Class: Pathway map

Modules complete in this genome
  beta-Oxidation, acyl-CoA synthesis (M00086)
  Fatty acid biosynthesis, initiation (M00082)
  Fatty acid biosynthesis, elongation (M00083)
  beta-Oxidation (M00087)

Related pathways
  Citrate cycle (TCA cycle)
